One subsystem of Comamonas testosteroni S28 (Dengtongchu/Genome-metabolic-model), a genome-scale metabolic model of Comamonas testosteroni: 4 reactions and 6 genes.
The model file names no subsystems; reactions are grouped by the subsystem or pathway that their identifiers have in BiGG, VMH, KEGG or MetaCyc, so a group may be only a fragment of its pathway.

1. Deamino-NAD+ nucleotidohydrolase, EC 3.6.1.22, 3.6.1.9
   Deamino-NAD+ + H2O => AMP + 2 H+ + Nicotinate D-ribonucleotide  (cytosol)
   Genes: NODE_10_length_219819_cov_66_103436_58

2. 5'-nucleotidase, EC 3.1.3.-, 3.1.3.5
   H2O + Nicotinate D-ribonucleotide => Nicotinate D-ribonucleoside + Phosphate  (cytosol)
   Genes: NODE_4_length_520246_cov_54_183304_212 or NODE_8_length_334676_cov_62_136907_140

3. Nicotinate-mononucleotide adenylyltransferase, EC 6.3.5.1
   ATP + Deamino-NAD+ + L-Glutamine + H2O => AMP + L-Glutamate + H+ + NAD+ + Diphosphate  (cytosol)
   Genes: NODE_13_length_160692_cov_54_652718_103 or NODE_3_length_556837_cov_78_686159_362 or NODE_5_length_373865_cov_75_015959_186

4. Nicotinamide ribonucleotide phosphohydrolase, EC 3.1.3.-, 3.1.3.5
   H2O + NMN => Phosphate + N Ribosylnicotinamide  (cytosol)
   Genes: NODE_4_length_520246_cov_54_183304_212 or NODE_8_length_334676_cov_62_136907_140

Genes: NODE_10_length_219819_cov_66_103436_58, NODE_13_length_160692_cov_54_652718_103, NODE_3_length_556837_cov_78_686159_362, NODE_5_length_373865_cov_75_015959_186, NODE_4_length_520246_cov_54_183304_212, NODE_8_length_334676_cov_62_136907_140

Subsystem: NAD Metabolism